One subsystem of AGORA2 Escherichia coli KTE96, a genome-scale metabolic model of Escherichia coli KTE96, version 2.01: 3 reactions and 6 genes.

1. Superoxide Dismutase, EC 1.15.1.1
   2 H+ + 2 superoxide => Hydrogen peroxide + O2  (cytosol)
   Genes: A1WG_RS13890 or A1WG_RS02570 or A1WG_RS02530

2. hydrogen peroxide reductase (thioredoxin), EC 1.11.1.7
   Hydrogen peroxide + Reduced thioredoxin => 2 H2O + Oxidized thioredoxin  (cytosol)
   Genes: A1WG_RS13005

3. Hydrogen-Peroxide:Hydrogen-Peroxide Oxidoreductase Ec:1.11.1.6
   2 Hydrogen peroxide => 2 H2O + O2  (cytosol)
   Genes: A1WG_RS14660 or A1WG_RS02855

Genes: A1WG_RS13890, A1WG_RS02570, A1WG_RS02530, A1WG_RS13005, A1WG_RS14660, A1WG_RS02855

Subsystem: ROS detoxification